Fatty acid synthesis in Pseudomonas aeruginosa B136 33 (part 2 of 2)
Subsystem of AGORA2 Pseudomonas aeruginosa B136 33, a genome-scale metabolic model of Pseudomonas aeruginosa B136 33, version 2.01. It holds 144 reactions and 63 genes.
Reactions are grouped by the subsystem they have in other AGORA2 strains.

reaction | equation | compartment | EC | gene rule | PMID
ECOAH6: 3-hydroxyacyl-CoA dehydratase (3-hydroxytetradecanoyl-CoA) | (S)-3-Hydroxytetradecanoyl-CoA <-> Water + trans-Tetradec-2-enoyl-CoA | cytoplasm | 4.2.1.17 | WP_015502711.1 or WP_003119850.1 or G655_RS09775 or WP_003114169.1 or WP_003085498.1 or WP_015503146.1 or WP_003086299.1 or G655_RS27425 or WP_003087759.1 or G655_RS10665 or WP_015502739.1 or G655_RS22370 or WP_043541013.1 or G655_RS26360 or G655_RS19020 or WP_003093932.1 or G655_RS11125 or WP_003091874.1 or WP_015503753.1 or G655_RS07625 or WP_003087972.1 or WP_015503280.1 | -
FACOAL160i: C160 Fatty Acid Activation | ATP + Coenzyme A + Hexadecanoate (n-C16:0) -> AMP + Palmitoyl-CoA (n-C16:0CoA) + Diphosphate | cytoplasm | 6.2.1.3 | WP_015502591.1 or WP_003091643.1 or G655_RS12305 or G655_RS12980 or G655_RS08315 or G655_RS17170 or WP_003453903.1 or WP_015503626.1 or G655_RS10400 or G655_RS23880 or G655_RS08320 or G655_RS05430 | -
ACOAD7f: acyl-CoA dehydrogenase (hexadecanoyl-CoA) | Flavin adenine dinucleotide oxidized + Palmitoyl-CoA (n-C16:0CoA) <-> Flavin adenine dinucleotide reduced + trans-Hexadec-2-enoyl-CoA | cytoplasm | 1.3.3.6, 1.3.8.7, 1.3.8.8 | G655_RS13880 | -
ACOAD7i: acyl-CoA dehydrogenase (hexadecanoyl-CoA), irreversible | proton + trans-Hexadec-2-enoyl-CoA + Nicotinamide adenine dinucleotide - reduced -> Nicotinamide adenine dinucleotide + Palmitoyl-CoA (n-C16:0CoA) | cytoplasm | 1.3.8.7, 1.3.8.8 | G655_RS12075 or G655_RS13460 or G655_RS10865 or G655_RS17590 | -
ECOAH7: 3-hydroxyacyl-CoA dehydratase (3-hydroxyhexadecanoyl-CoA) | (S)-3-Hydroxyhexadecanoyl-CoA <-> Water + trans-Hexadec-2-enoyl-CoA | cytoplasm | 4.2.1.17 | WP_003091874.1 or WP_003093932.1 or G655_RS11125 or WP_015503753.1 or WP_015502739.1 or G655_RS22370 or G655_RS19020 or WP_043541013.1 or G655_RS26360 or G655_RS07625 or WP_003087972.1 or WP_015503280.1 or G655_RS09775 or WP_003119850.1 or WP_003114169.1 or WP_015502711.1 or G655_RS10665 or WP_015503146.1 or WP_003085498.1 or WP_003086299.1 or G655_RS27425 or WP_003087759.1 | -
FACOAL161: Fatty-Acid- Coenzyme A Ligase (Hexadecenoate) | ATP + Coenzyme A + Hexadecenoate (n-C16:1) <-> AMP + Hexadecenoyl-CoA (n-C16:1CoA) + Diphosphate | cytoplasm | - | G655_RS12980 or G655_RS08315 or G655_RS17170 or WP_015502591.1 or WP_003091643.1 or G655_RS12305 or G655_RS10400 or G655_RS23880 or G655_RS08320 or G655_RS05430 or WP_003453903.1 or WP_015503626.1 | -
FACOAL180i: C180 Fatty Acid Activation | ATP + Coenzyme A + octadecanoate (n-C18:0) -> AMP + Diphosphate + Stearoyl-CoA (n-C18:0CoA) | cytoplasm | 6.2.1.3 | G655_RS12305 or WP_003091643.1 or WP_015502591.1 or G655_RS12980 or G655_RS17170 or G655_RS08315 or WP_015503626.1 or WP_003453903.1 or G655_RS23880 or G655_RS08320 or G655_RS05430 or G655_RS10400 | -
FACOAL181i: C181 Fatty Acid Activation | ATP + Coenzyme A + octadecenoate (n-C18:1) -> AMP + Octadecenoyl-CoA (n-C18:1CoA) + Diphosphate | cytoplasm | 6.2.1.3 | G655_RS12980 or G655_RS17170 or G655_RS08315 or WP_015502591.1 or WP_003091643.1 or G655_RS12305 or G655_RS10400 or G655_RS23880 or G655_RS08320 or G655_RS05430 or WP_003453903.1 or WP_015503626.1 | -
FACOALAI15: fatty-acid--CoA ligase (ANTEISO15) | ATP + Coenzyme A + Fatty acid (Anteiso-C15:0) <-> fa4coa,Anteiso-C15:0 CoA Anteisopentadecanoyl-CoA + AMP + Diphosphate | cytoplasm | 6.2.1.3 | G655_RS08315 or G655_RS17170 or G655_RS12980 or G655_RS12305 or WP_003091643.1 or WP_015502591.1 or G655_RS05430 or G655_RS23880 or G655_RS08320 or G655_RS10400 or WP_015503626.1 or WP_003453903.1 | -
FACOALAI17: fatty-acid--CoA ligase (ANTEISO17) | ATP + Coenzyme A + Fatty acid (Anteiso-C17:0) <-> fa12coa,Anteiso-C17:0 CoA Anteisoheptadecanoyl-CoA + AMP + Diphosphate | cytoplasm | 6.2.1.3 | WP_003453903.1 or WP_015503626.1 or G655_RS10400 or G655_RS23880 or G655_RS08320 or G655_RS05430 or WP_015502591.1 or G655_RS12305 or WP_003091643.1 or G655_RS12980 or G655_RS17170 or G655_RS08315 | -
FACOALI14: fatty-acid--CoA ligase (ISO14) | ATP + Coenzyme A + Fatty acid (Iso-C14:0) <-> AMP + fa1coa,Iso-C14:0 CoA Isotetradecanoyl-CoA + Diphosphate | cytoplasm | 6.2.1.3 | WP_015503626.1 or WP_003453903.1 or G655_RS23880 or G655_RS08320 or G655_RS05430 or G655_RS10400 or WP_003091643.1 or G655_RS12305 or WP_015502591.1 or G655_RS12980 or G655_RS08315 or G655_RS17170 | -
FACOALI15: fatty-acid--CoA ligase (ISO15) | ATP + Coenzyme A + Fatty acid (Iso-C15:0) <-> AMP + fa3coa,Iso-C15:0 CoA Isopentadecanoyl-CoA + Diphosphate | cytoplasm | 6.2.1.3 | G655_RS12980 or G655_RS17170 or G655_RS08315 or WP_015502591.1 or G655_RS12305 or WP_003091643.1 or G655_RS10400 or G655_RS23880 or G655_RS08320 or G655_RS05430 or WP_003453903.1 or WP_015503626.1 | -
FACOALI16: fatty-acid--CoA ligase (ISO16) | ATP + Coenzyme A + Fatty acid (iso-C16:0) <-> AMP + fa6coa,Iso-C16:0 CoA Isohexadecanoyl-CoA + Diphosphate | cytoplasm | 6.2.1.3 | G655_RS08320 or G655_RS23880 or G655_RS05430 or G655_RS10400 or WP_015503626.1 or WP_003453903.1 or G655_RS12980 or G655_RS17170 or G655_RS08315 or G655_RS12305 or WP_003091643.1 or WP_015502591.1 | -
FACOALI17: fatty-acid--CoA ligase (ISO17) | ATP + Coenzyme A + Fatty acid (Iso-C17:0) <-> AMP + fa11coa, Iso-C17:0 CoA Isoheptadecanoyl-CoA + Diphosphate | cytoplasm | 6.2.1.3 | G655_RS10400 or G655_RS05430 or G655_RS23880 or G655_RS08320 or WP_003453903.1 or WP_015503626.1 or G655_RS08315 or G655_RS17170 or G655_RS12980 or WP_015502591.1 or G655_RS12305 or WP_003091643.1 | -
FACOALib: fatty-acid-CoA ligase (isobutyrate) | ATP + Coenzyme A + Isobutyrate, 2-Methylpropanoate -> AMP + isobutyryl-CoA(4-) + Diphosphate | cytoplasm | 6.2.1.3 | - | -
FACOALiv: fatty-acid-CoA ligase (isovalerate) | ATP + Coenzyme A + Isovalerate, 3-Methylbutanoate -> AMP + Isovaleryl-CoA + Diphosphate | cytoplasm | 6.2.1.3 | - | -
HACD1: 3-hydroxyacyl-CoA dehydrogenase (acetoacetyl-CoA) | Acetoacetyl-CoA + proton + Nicotinamide adenine dinucleotide - reduced <-> (S)-3-hydroxybutanoyl-CoA(4-) + Nicotinamide adenine dinucleotide | cytoplasm | 1.1.1.35 | ((G655_RS16535 or G655_RS21710) and (G655_RS28445 or WP_015503147.1 or G655_RS17115 or WP_015503811.1 or G655_RS27425 or WP_015502504.1 or G655_RS09775 or G655_RS16535 or WP_015503118.1 or G655_RS12320)) or G655_RS28445 or WP_015503147.1 or G655_RS17115 or WP_015503811.1 or WP_015502504.1 or G655_RS27425 or G655_RS09775 or G655_RS16535 or WP_015503118.1 or G655_RS12320 | -
ECOAH1: 3-hydroxyacyl-CoA dehydratase (3-hydroxybutanoyl-CoA) | (S)-3-hydroxybutanoyl-CoA(4-) <-> crotonoyl-CoA(4-) + Water | cytoplasm | 4.2.1.17 | WP_003087972.1 or WP_015503280.1 or G655_RS07625 or WP_015502739.1 or G655_RS22370 or G655_RS26360 or WP_043541013.1 or G655_RS19020 or WP_003093932.1 or G655_RS11125 or WP_003091874.1 or WP_015503753.1 or WP_015503146.1 or WP_003085498.1 or WP_003087759.1 or G655_RS27425 or WP_003086299.1 or G655_RS10665 or WP_015502711.1 or WP_003114169.1 or G655_RS09775 or WP_003119850.1 | -
HACD2: 3-hydroxyacyl-CoA dehydrogenase (3-oxohexanoyl-CoA) | 3-Oxohexanoyl-CoA + proton + Nicotinamide adenine dinucleotide - reduced <-> (S)-3-Hydroxyhexanoyl-CoA + Nicotinamide adenine dinucleotide | cytoplasm | 1.1.1.35 | ((G655_RS12320 or G655_RS09775 or G655_RS16535 or WP_015503118.1 or G655_RS27425 or WP_015502504.1 or G655_RS17115 or WP_015503147.1 or WP_015503811.1 or G655_RS28445) and (G655_RS21710 or G655_RS16535)) or G655_RS12320 or G655_RS09775 or G655_RS16535 or WP_015503118.1 or G655_RS27425 or WP_015502504.1 or G655_RS28445 or G655_RS17115 or WP_015503147.1 or WP_015503811.1 | -
HACD3: 3-hydroxyacyl-CoA dehydrogenase (3-oxooctanoyl-CoA) | 3-Oxooctanoyl-CoA + proton + Nicotinamide adenine dinucleotide - reduced <-> (S)-3-Hydroxyoctanoyl-CoA + Nicotinamide adenine dinucleotide | cytoplasm | 1.1.1.35 | ((G655_RS27425 or WP_015502504.1 or WP_015503811.1 or G655_RS17115 or WP_015503147.1 or G655_RS28445 or G655_RS12320 or G655_RS16535 or WP_015503118.1 or G655_RS09775) and (G655_RS21710 or G655_RS16535)) or G655_RS12320 or WP_015503118.1 or G655_RS16535 or G655_RS09775 or WP_015502504.1 or G655_RS27425 or WP_015503811.1 or G655_RS17115 or WP_015503147.1 or G655_RS28445 | -
ECOAH3: 3-hydroxyacyl-CoA dehydratase (3-hydroxyoctanoyl-CoA) | (S)-3-Hydroxyoctanoyl-CoA <-> Water + trans-Oct-2-enoyl-CoA | cytoplasm | 4.2.1.17 | WP_015503146.1 or WP_003085498.1 or G655_RS27425 or WP_003086299.1 or WP_003087759.1 or G655_RS10665 or WP_015502711.1 or WP_003119850.1 or G655_RS09775 or WP_003114169.1 or G655_RS07625 or WP_015503280.1 or WP_003087972.1 or G655_RS22370 or WP_015502739.1 or WP_043541013.1 or G655_RS26360 or G655_RS19020 or WP_003093932.1 or G655_RS11125 or WP_003091874.1 or WP_015503753.1 | -
ACOAD3f: acyl-CoA dehydrogenase (octanoyl-CoA) | Flavin adenine dinucleotide oxidized + Octanoyl-CoA (n-C8:0CoA) <-> Flavin adenine dinucleotide reduced + trans-Oct-2-enoyl-CoA | cytoplasm | 1.3.3.6, 1.3.8.7, 1.3.8.8 | G655_RS13880 | -
ACOAD3rev: acyl-CoA dehydrogenase (octanoyl-CoA), reversed | proton + Nicotinamide adenine dinucleotide - reduced + trans-Oct-2-enoyl-CoA -> Nicotinamide adenine dinucleotide + Octanoyl-CoA (n-C8:0CoA) | cytoplasm | 1.3.8.7, 1.3.8.8 | G655_RS10865 or G655_RS17590 or G655_RS13460 or G655_RS12075 | -
HACD4: 3-hydroxyacyl-CoA dehydrogenase (3-oxodecanoyl-CoA) | 3-Oxodecanoyl-CoA + proton + Nicotinamide adenine dinucleotide - reduced <-> (S)-3-Hydroxydecanoyl-CoA + Nicotinamide adenine dinucleotide | cytoplasm | 1.1.1.35 | ((G655_RS28445 or WP_015503811.1 or G655_RS17115 or WP_015503147.1 or WP_015502504.1 or G655_RS27425 or WP_015503118.1 or G655_RS16535 or G655_RS09775 or G655_RS12320) and (G655_RS21710 or G655_RS16535)) or G655_RS12320 or G655_RS16535 or WP_015503118.1 or G655_RS09775 or WP_015502504.1 or G655_RS27425 or WP_015503811.1 or WP_015503147.1 or G655_RS17115 or G655_RS28445 | -
ECOAH4: 3-hydroxyacyl-CoA dehydratase (3-hydroxydecanoyl-CoA) | (S)-3-Hydroxydecanoyl-CoA <-> trans-Dec-2-enoyl-CoA + Water | cytoplasm | 4.2.1.17 | WP_003093932.1 or G655_RS11125 or WP_003091874.1 or WP_015503753.1 or WP_015502739.1 or G655_RS22370 or G655_RS19020 or WP_043541013.1 or G655_RS26360 or G655_RS07625 or WP_015503280.1 or WP_003087972.1 or WP_003119850.1 or G655_RS09775 or WP_003114169.1 or WP_015502711.1 or G655_RS10665 or WP_015503146.1 or WP_003085498.1 or G655_RS27425 or WP_003086299.1 or WP_003087759.1 | -
ACOAD4f: acyl-CoA dehydrogenase (decanoyl-CoA) | Decanoyl-CoA (n-C10:0CoA) + Flavin adenine dinucleotide oxidized <-> trans-Dec-2-enoyl-CoA + Flavin adenine dinucleotide reduced | cytoplasm | 1.3.99.3 | G655_RS13880 | -
ACOAD4rev: acyl-CoA dehydrogenase (decanoyl-CoA), reversed | trans-Dec-2-enoyl-CoA + proton + Nicotinamide adenine dinucleotide - reduced -> Decanoyl-CoA (n-C10:0CoA) + Nicotinamide adenine dinucleotide | cytoplasm | 1.3.8.7, 1.3.8.8 | G655_RS13460 or G655_RS12075 or G655_RS17590 or G655_RS10865 | -
HACD5: 3-hydroxyacyl-CoA dehydrogenase (3-oxododecanoyl-CoA) | 3-Oxododecanoyl-CoA + proton + Nicotinamide adenine dinucleotide - reduced <-> (S)-3-Hydroxydodecanoyl-CoA + Nicotinamide adenine dinucleotide | cytoplasm | 1.1.1.35 | ((G655_RS28445 or WP_015503811.1 or G655_RS17115 or WP_015503147.1 or WP_015502504.1 or G655_RS27425 or G655_RS16535 or WP_015503118.1 or G655_RS09775 or G655_RS12320) and (G655_RS21710 or G655_RS16535)) or G655_RS28445 or WP_015503811.1 or WP_015503147.1 or G655_RS17115 or WP_015502504.1 or G655_RS27425 or WP_015503118.1 or G655_RS16535 or G655_RS09775 or G655_RS12320 | -
ECOAH5: 3-hydroxyacyl-CoA dehydratase (3-hydroxydodecanoyl-CoA) | (S)-3-Hydroxydodecanoyl-CoA <-> trans-Dodec-2-enoyl-CoA + Water | cytoplasm | 4.2.1.17 | WP_015502711.1 or WP_003119850.1 or G655_RS09775 or WP_003114169.1 or WP_003085498.1 or WP_015503146.1 or G655_RS27425 or WP_003086299.1 or WP_003087759.1 or G655_RS10665 or WP_015502739.1 or G655_RS22370 or G655_RS26360 or WP_043541013.1 or G655_RS19020 or WP_003093932.1 or G655_RS11125 or WP_003091874.1 or WP_015503753.1 or G655_RS07625 or WP_003087972.1 or WP_015503280.1 | -
ACOAD5f: acyl-CoA dehydrogenase (dodecanoyl-CoA) | Dodecanoyl-CoA (n-C12:0CoA) + Flavin adenine dinucleotide oxidized <-> trans-Dodec-2-enoyl-CoA + Flavin adenine dinucleotide reduced | cytoplasm | 1.3.3.6, 1.3.8.7, 1.3.8.8 | G655_RS13880 | -
ACOAD5rev: acyl-CoA dehydrogenase (dodecanoyl-CoA), reversed | trans-Dodec-2-enoyl-CoA + proton + Nicotinamide adenine dinucleotide - reduced -> Dodecanoyl-CoA (n-C12:0CoA) + Nicotinamide adenine dinucleotide | cytoplasm | 1.3.8.7, 1.3.8.8 | G655_RS12075 or G655_RS13460 or G655_RS17590 or G655_RS10865 | -
HACD6: 3-hydroxyacyl-CoA dehydrogenase (3-oxotetradecanoyl-CoA) | 3-Oxotetradecanoyl-CoA + proton + Nicotinamide adenine dinucleotide - reduced <-> (S)-3-Hydroxytetradecanoyl-CoA + Nicotinamide adenine dinucleotide | cytoplasm | 1.1.1.35 | ((G655_RS09775 or WP_015503118.1 or G655_RS16535 or G655_RS12320 or G655_RS28445 or WP_015503147.1 or G655_RS17115 or WP_015503811.1 or G655_RS27425 or WP_015502504.1) and (G655_RS21710 or G655_RS16535)) or G655_RS12320 or G655_RS09775 or WP_015503118.1 or G655_RS16535 or WP_015502504.1 or G655_RS27425 or G655_RS17115 or WP_015503147.1 or WP_015503811.1 or G655_RS28445 | -
HACD7: 3-hydroxyacyl-CoA dehydrogenase (3-oxohexadecanoyl-CoA) | 3-oxopalmitoyl-CoA(4-) + proton + Nicotinamide adenine dinucleotide - reduced <-> (S)-3-Hydroxyhexadecanoyl-CoA + Nicotinamide adenine dinucleotide | cytoplasm | 1.1.1.35 | ((G655_RS21710 or G655_RS16535) and (G655_RS12320 or G655_RS16535 or WP_015503118.1 or G655_RS09775 or G655_RS27425 or WP_015502504.1 or G655_RS28445 or WP_015503811.1 or G655_RS17115 or WP_015503147.1)) or G655_RS09775 or G655_RS16535 or WP_015503118.1 or G655_RS12320 or WP_015503147.1 or G655_RS17115 or WP_015503811.1 or G655_RS28445 or WP_015502504.1 or G655_RS27425 | -
HADPCOADH3: 3-hydroxyadipyl-CoA dehydrogenase (NADH) | (3S)-3-Hydroxyadipyl-CoA + Nicotinamide adenine dinucleotide -> proton + Nicotinamide adenine dinucleotide - reduced + 3-Oxoadipyl-CoA | cytoplasm | 1.1.1.35 | ((G655_RS16535 or WP_015503118.1 or G655_RS09775 or G655_RS12320 or G655_RS28445 or WP_015503811.1 or G655_RS17115 or WP_015503147.1 or WP_015502504.1 or G655_RS27425) and (G655_RS16535 or G655_RS21710)) or WP_015503811.1 or G655_RS17115 or WP_015503147.1 or G655_RS28445 or G655_RS27425 or WP_015502504.1 or G655_RS16535 or WP_015503118.1 or G655_RS09775 or G655_RS12320 | -
KAS14: beta-ketoacyl-ACP synthase | Acetyl-ACP + proton + Malonyl-[acyl-carrier protein] -> acyl carrier protein + Acetoacetyl-ACP + Carbon dioxide | cytoplasm | 2.3.1.41 | ((G655_RS08385 or G655_RS19860 or G655_RS08140) and (G655_RS27350 or G655_RS10025)) or G655_RS17210 or WP_024082598.1 or WP_003111059.1 | -
3OAR40: 3-oxoacyl-[acyl-carrier-protein] reductase (n-C4:0) | Acetoacetyl-ACP + proton + Nicotinamide adenine dinucleotide phosphate - reduced <-> (3R)-3-Hydroxyacyl-[acyl-carrier protein] + Nicotinamide adenine dinucleotide phosphate | cytoplasm | 1.1.1.100 | G655_RS10015 or G655_RS19855 or G655_RS25330 | -
3HAD40: 3-hydroxyacyl-[acyl-carrier-protein] dehydratase (n-C4:0) | (3R)-3-Hydroxyacyl-[acyl-carrier protein] -> But-2-enoyl-[acyl-carrier protein] + Water | cytoplasm | 4.2.1.59 | - | -
EAR40x: enoyl-[acyl-carrier-protein] reductase (NADH) (n-C4:0) | But-2-enoyl-[acyl-carrier protein] + proton + Nicotinamide adenine dinucleotide - reduced -> Butyryl-ACP (n-C4:0ACP) + Nicotinamide adenine dinucleotide | cytoplasm | 1.3.1.9 | G655_RS16145 | -
3OAS60: 3-oxoacyl-[acyl-carrier-protein] synthase (n-C6:0) | Butyryl-ACP (n-C4:0ACP) + proton + Malonyl-[acyl-carrier protein] -> 3-Oxohexanoyl-[acyl-carrier protein] + acyl carrier protein + Carbon dioxide | cytoplasm | 2.3.1.41 | ((G655_RS27350 or G655_RS10025) and (G655_RS08385 or G655_RS19860 or G655_RS08140)) or G655_RS17210 or WP_003111059.1 or WP_024082598.1 | -
3OAR60: 3-oxoacyl-[acyl-carrier-protein] reductase (n-C6:0) | 3-Oxohexanoyl-[acyl-carrier protein] + proton + Nicotinamide adenine dinucleotide phosphate - reduced <-> (R)-3-Hydroxyhexanoyl-[acyl-carrier protein] + Nicotinamide adenine dinucleotide phosphate | cytoplasm | 1.1.1.100 | G655_RS19855 or G655_RS25330 or G655_RS10015 | -
3HAD60: 3-hydroxyacyl-[acyl-carrier-protein] dehydratase (n-C6:0) | (R)-3-Hydroxyhexanoyl-[acyl-carrier protein] -> Water + trans-Hex-2-enoyl-[acyl-carrier protein] | cytoplasm | 4.2.1.59 | - | -
EAR60x: enoyl-[acyl-carrier-protein] reductase (NADH) (n-C6:0) | proton + Nicotinamide adenine dinucleotide - reduced + trans-Hex-2-enoyl-[acyl-carrier protein] -> Hexanoyl-ACP (n-C6:0ACP) + Nicotinamide adenine dinucleotide | cytoplasm | 1.3.1.9 | G655_RS16145 | -
3OAS80: 3-oxoacyl-[acyl-carrier-protein] synthase (n-C8:0) | proton + Hexanoyl-ACP (n-C6:0ACP) + Malonyl-[acyl-carrier protein] -> 3-Oxooctanoyl-[acyl-carrier protein] + acyl carrier protein + Carbon dioxide | cytoplasm | 2.3.1.41 | ((G655_RS19860 or G655_RS08385 or G655_RS08140) and (G655_RS10025 or G655_RS27350)) or G655_RS17210 or WP_024082598.1 or WP_003111059.1 | -
3OAR80: 3-oxoacyl-[acyl-carrier-protein] reductase (n-C8:0) | 3-Oxooctanoyl-[acyl-carrier protein] + proton + Nicotinamide adenine dinucleotide phosphate - reduced <-> (R)-3-Hydroxyoctanoyl-[acyl-carrier protein] + Nicotinamide adenine dinucleotide phosphate | cytoplasm | 1.1.1.100 | G655_RS10015 or G655_RS19855 or G655_RS25330 | -
3HAD80: 3-hydroxyacyl-[acyl-carrier-protein] dehydratase (n-C8:0) | (R)-3-Hydroxyoctanoyl-[acyl-carrier protein] -> Water + trans-Oct-2-enoyl-[acyl-carrier protein] | cytoplasm | 4.2.1.59 | - | -
EAR80x: enoyl-[acyl-carrier-protein] reductase (NADH) (n-C8:0) | proton + Nicotinamide adenine dinucleotide - reduced + trans-Oct-2-enoyl-[acyl-carrier protein] -> Nicotinamide adenine dinucleotide + Octanoyl-ACP (n-C8:0ACP) | cytoplasm | 1.3.1.9 | G655_RS16145 | -
3OAS100: 3-oxoacyl-[acyl-carrier-protein] synthase (n-C10:0) | proton + Malonyl-[acyl-carrier protein] + Octanoyl-ACP (n-C8:0ACP) -> 3-Oxodecanoyl-[acyl-carrier protein] + acyl carrier protein + Carbon dioxide | cytoplasm | 2.3.1.41 | ((G655_RS08385 or G655_RS19860 or G655_RS08140) and (G655_RS27350 or G655_RS10025)) or G655_RS17210 or WP_003111059.1 or WP_024082598.1 | -
3OAR100: 3-oxoacyl-[acyl-carrier-protein] reductase (n-C10:0) | 3-Oxodecanoyl-[acyl-carrier protein] + proton + Nicotinamide adenine dinucleotide phosphate - reduced <-> (R)-3-Hydroxydecanoyl-[acyl-carrier protein] + Nicotinamide adenine dinucleotide phosphate | cytoplasm | 1.1.1.100 | G655_RS19855 or G655_RS25330 or G655_RS10015 | -
3HAD100: 3-hydroxyacyl-[acyl-carrier-protein] dehydratase (n-C10:0) | (R)-3-Hydroxydecanoyl-[acyl-carrier protein] -> Water + trans-Dec-2-enoyl-[acyl-carrier protein] | cytoplasm | 4.2.1.59 | - | -
EAR100x: enoyl-[acyl-carrier-protein] reductase (NADH) (n-C10:0) | proton + Nicotinamide adenine dinucleotide - reduced + trans-Dec-2-enoyl-[acyl-carrier protein] -> Decanoyl-ACP (n-C10:0ACP) + Nicotinamide adenine dinucleotide | cytoplasm | 1.3.1.9 | G655_RS16145 | -
3OAS120: 3-oxoacyl-[acyl-carrier-protein] synthase (n-C12:0) | Decanoyl-ACP (n-C10:0ACP) + proton + Malonyl-[acyl-carrier protein] -> 3-Oxododecanoyl-[acyl-carrier protein] + acyl carrier protein + Carbon dioxide | cytoplasm | 2.3.1.41 | ((G655_RS27350 or G655_RS10025) and (G655_RS08140 or G655_RS19860 or G655_RS08385)) or G655_RS17210 or WP_024082598.1 or WP_003111059.1 | -
3OAR120: 3-oxoacyl-[acyl-carrier-protein] reductase (n-C12:0) | 3-Oxododecanoyl-[acyl-carrier protein] + proton + Nicotinamide adenine dinucleotide phosphate - reduced <-> (R)-3-Hydroxydodecanoyl-[acyl-carrier protein] + Nicotinamide adenine dinucleotide phosphate | cytoplasm | 1.1.1.100 | G655_RS10015 or G655_RS19855 or G655_RS25330 | -
3HAD120: 3-hydroxyacyl-[acyl-carrier-protein] dehydratase (n-C12:0) | (R)-3-Hydroxydodecanoyl-[acyl-carrier protein] -> Water + trans-Dodec-2-enoyl-[acyl-carrier protein] | cytoplasm | 4.2.1.59 | - | -
EAR120x: enoyl-[acyl-carrier-protein] reductase (NADH) (n-C12:0) | proton + Nicotinamide adenine dinucleotide - reduced + trans-Dodec-2-enoyl-[acyl-carrier protein] -> Dodecanoyl-ACP (n-C12:0ACP) + Nicotinamide adenine dinucleotide | cytoplasm | 1.3.1.9 | G655_RS16145 | -
3OAS140: 3-oxoacyl-[acyl-carrier-protein] synthase (n-C14:0) | Dodecanoyl-ACP (n-C12:0ACP) + proton + Malonyl-[acyl-carrier protein] -> 3-Oxotetradecanoyl-[acyl-carrier protein] + acyl carrier protein + Carbon dioxide | cytoplasm | 2.3.1.41 | ((G655_RS08140 or G655_RS19860 or G655_RS08385) and (G655_RS27350 or G655_RS10025)) or G655_RS17210 or WP_024082598.1 or WP_003111059.1 | -
3OAR140: 3-oxoacyl-[acyl-carrier-protein] reductase (n-C14:0) | 3-Oxotetradecanoyl-[acyl-carrier protein] + proton + Nicotinamide adenine dinucleotide phosphate - reduced <-> (R)-3-Hydroxytetradecanoyl-[acyl-carrier protein] + Nicotinamide adenine dinucleotide phosphate | cytoplasm | 1.1.1.100 | G655_RS10015 or G655_RS25330 or G655_RS19855 | -
3HAD140: 3-hydroxyacyl-[acyl-carrier-protein] dehydratase (n-C14:0) | (R)-3-Hydroxytetradecanoyl-[acyl-carrier protein] -> Water + trans-Tetradec-2-enoyl-[acyl-carrier protein] | cytoplasm | 4.2.1.59 | - | -
EAR140x: enoyl-[acyl-carrier-protein] reductase (NADH) (n-C14:0) | proton + Nicotinamide adenine dinucleotide - reduced + trans-Tetradec-2-enoyl-[acyl-carrier protein] -> Myristoyl-ACP (n-C14:0ACP) + Nicotinamide adenine dinucleotide | cytoplasm | 1.3.1.9 | G655_RS16145 | -
3OAS160: 3-oxoacyl-[acyl-carrier-protein] synthase (n-C16:0) | proton + Malonyl-[acyl-carrier protein] + Myristoyl-ACP (n-C14:0ACP) -> 3-Oxohexadecanoyl-[acyl-carrier protein] + acyl carrier protein + Carbon dioxide | cytoplasm | 2.3.1.41 | ((G655_RS08140 or G655_RS19860 or G655_RS08385) and (G655_RS27350 or G655_RS10025)) or G655_RS17210 or WP_024082598.1 or WP_003111059.1 | -
3OAR160: 3-oxoacyl-[acyl-carrier-protein] reductase (n-C16:0) | 3-Oxohexadecanoyl-[acyl-carrier protein] + proton + Nicotinamide adenine dinucleotide phosphate - reduced <-> R-3-hydroxypalmitoyl-[acyl-carrier protein] + Nicotinamide adenine dinucleotide phosphate | cytoplasm | 1.1.1.100 | G655_RS10015 or G655_RS25330 or G655_RS19855 | -
RE0577C: Palmitoyl Coenzyme A Hydrolase | arachidyl coenzyme A + Water <-> arachidate + Coenzyme A + proton | cytoplasm | - | WP_003106030.1 | -
RE0578C: Palmitoyl Coenzyme A Hydrolase | docosanoylcoa + Water <-> Coenzyme A + Behenic acid + proton | cytoplasm | - | G655_RS06695 or WP_003109330.1 | -
RE0579C: Palmitoyl Coenzyme A Hydrolase | Water + tetracosanoyl-CoA (n-C24:0CoA) <-> Coenzyme A + proton + lignocerate | cytoplasm | 3.1.2.2 | WP_003109330.1 or G655_RS06695 | -
RE3237C: RE3237 | Water + nervonyl coenzyme A <-> Coenzyme A + proton + nervonate | cytoplasm | - | WP_003109330.1 or G655_RS06695 | -
RE3238C: RE3238 | 11-cis-eicosenoyl-CoA + Water <-> Eicosenoic acid + Coenzyme A + proton | cytoplasm | - | G655_RS06695 or WP_003109330.1 | -
RE3239C: RE3239 | cis-13-docosenoyl-CoA + Water <-> Coenzyme A + docosenoic acid (C22:1) + proton | cytoplasm | - | G655_RS06695 or WP_003109330.1 | -